Glycine, serine, alanine, and threonine metabolism in Escherichia coli KTE163
Subsystem of AGORA2 Escherichia coli KTE163, a genome-scale metabolic model of Escherichia coli KTE163, version 2.01. It holds 22 reactions and 38 genes.

- ammonioacetone + H2O + O2 => Hydrogen peroxide + methylglyoxal + Ammonium in the cytosol. Aminoacetone:Oxygen Oxidoreductase (Deaminating) (Flavin-Containing) (EC 1.4.3.21, 1.4.3.4, 1.4.3.6), encoded by WKG_RS15850.
- L-aspartate + ATP => 4-Phospho-L-aspartate + ADP in the cytosol. aspartate kinase, irreversible, encoded by 1169396.3.36.peg or 1169396.3.4365.peg or 1169396.3.4454.peg.
- L-Aspartate 4-semialdehyde + NADP+ + phosphate <=> 4-Phospho-L-aspartate + H+ + NADPH in the cytosol. aspartate-semialdehyde dehydrogenase (EC 1.2.1.11), encoded by 1169396.3.2676_2.peg or 1169396.3.3821_2.peg.
- Choline + NAD+ => betaine aldehyde + H+ + NADH in the cytosol. choline dehydrogenase (EC 1.1.1.-, 1.1.1.1), encoded by WKG_RS21700 or (WKG_RS04275 or WKG_RS15450 or WKG_RS16695 or WP_000737352.1 or WKG_RS21635 or WKG_RS00815 or WP_000855625.1).
- betaine aldehyde + H2O + NAD+ => glycine betaine + 2 H+ + NADH in the cytosol. betaine-aldehyde dehydrogenase (EC 1.2.1.8), encoded by WKG_RS21695.
- betaine aldehyde + H2O + NADP+ => glycine betaine + 2 H+ + NADPH in the cytosol. betaine-aldehyde dehydrogenase (EC 1.2.1.8), encoded by WKG_RS21695.
- L-homoserine + NAD+ <=> L-Aspartate 4-semialdehyde + H+ + NADH in the cytosol. homoserine dehydrogenase (NADH) (EC 1.1.1.3), encoded by 1169396.3.36_1.peg or 1169396.3.4365_1.peg.
- L-homoserine + NADP+ <=> L-Aspartate 4-semialdehyde + H+ + NADPH in the cytosol. homoserine dehydrogenase (NADPH) (EC 1.1.1.3), encoded by 1169396.3.36.peg or 1169396.3.4365.peg.
- ATP + L-homoserine => ADP + H+ + O-phosphonato-L-homoserine(2-) in the cytosol. homoserine kinase (EC 2.7.1.39), encoded by 1169396.3.37_6.peg.
- H2O + O-phosphonato-L-homoserine(2-) => phosphate + L-threonine in the cytosol. Threonine Synthase (EC 4.2.3.1), encoded by 1169396.3.38.peg.
- L-threonine => Acetaldehyde + Glycine in the cytosol. Threonine aldolase, encoded by 1169396.3.991.peg.
- Glycine + H+ + Lipoylprotein => S-Aminomethyldihydrolipoylprotein + CO2 in the cytosol. glycine-cleavage complex (EC 1.4.4.2), encoded by WKG_RS07750.
- S-Aminomethyldihydrolipoylprotein + 5,6,7,8-Tetrahydrofolate => Dihydrolipolprotein + 5,10-Methylenetetrahydrofolate + Ammonium in the cytosol. glycine cleavage complex (EC 2.1.2.10), encoded by (WKG_RS07740 and WKG_RS07745) or (WP_001028614.1 or WKG_RS09700).
- Dihydrolipolprotein + NAD+ => H+ + Lipoylprotein + NADH in the cytosol. glycine-cleavage complex (EC 1.8.1.4), encoded by WKG_RS22475 or (WKG_RS07745 and WKG_RS07750) or (WKG_RS07745 and unknown genes.
- L-serine + 5,6,7,8-Tetrahydrofolate <=> Glycine + H2O + 5,10-Methylenetetrahydrofolate in the cytosol. Glycine Hydroxymethyltransferase, Reversible (EC 2.1.2.1), encoded by 1169396.3.2892.peg.
- Acetyl-CoA + Glycine <=> L-2-amino-3-oxobutanoic acid + CoA in the cytosol. glycine C-acetyltransferase (EC 2.3.1.29), encoded by 1169396.3.3359_5.peg or 1169396.3.4020_4.peg.
- NAD+ + L-threonine => L-2-amino-3-oxobutanoic acid + H+ + NADH in the cytosol. L-threonine dehydrogenase (EC 1.1.1.103), encoded by 1169396.3.4019.peg.
- L-threonine => 2-Oxobutanoate + Ammonium in the cytosol. L-Threonine Deaminase (EC 4.3.1.19), encoded by 1169396.3.3511_2.peg or 1169396.3.4194_3.peg.
- H2O + H+ + O-Carbamoyl-L-serine <=> CO2 + 2 Ammonium + Pyruvate in the cytosol. O-carbamoyl-L-serine ammonia-lyase (decarboxylating; pyruvate-forming), encoded by WP_000626410.1 or WP_000624290.1.
- 3-phosphonatooxypyruvate(3-) + L-glutamate => 2-Oxoglutarate + O-Phospho-L-serine in the cytosol. Phosphoserine Transaminase (EC 2.6.1.52), encoded by 1169396.3.1030_2.peg.
- H2O + O-Phospho-L-serine => phosphate + L-serine in the cytosol. Phosphoserine Phosphatase (L-Serine) (EC 3.1.3.3), encoded by 1169396.3.20_4.peg.
- D-serine => Ammonium + Pyruvate in the cytosol. d_Serine deaminase (EC 4.3.1.18), encoded by WKG_RS10325 or WP_000426427.1.

Genes: WKG_RS15850, 1169396.3.2676_2.peg, 1169396.3.3821_2.peg, 1169396.3.36.peg, 1169396.3.4365.peg, 1169396.3.4454.peg, WKG_RS21695, WKG_RS21700, WKG_RS04275, WKG_RS15450, WKG_RS16695, WP_000737352.1, WKG_RS21635, WKG_RS00815, WP_000855625.1, WKG_RS07750, WKG_RS07740, WKG_RS07745, WP_001028614.1, WKG_RS09700, WKG_RS22475, 1169396.3.2892.peg, 1169396.3.3359_5.peg, 1169396.3.4020_4.peg, 1169396.3.36_1.peg, 1169396.3.4365_1.peg, 1169396.3.37_6.peg, WP_000626410.1, WP_000624290.1, 1169396.3.1030_2.peg, 1169396.3.20_4.peg, WKG_RS10325, WP_000426427.1, 1169396.3.991.peg, 1169396.3.4019.peg, 1169396.3.3511_2.peg, 1169396.3.4194_3.peg, 1169396.3.38.peg